Pathway: Chlorocyclohexane and chlorobenzene degradation - Delftia sp. HK171
KEGG pathway dhk00361
Organism: Delftia sp. HK171 (Prokaryotes > Bacteria > Betaproteobacteria > Delftia)
Genes are placed on KEGG's reference pathway by orthology. The organism may not use every step.
Class: Metabolism > Xenobiotics biodegradation and metabolism

Reactions
- Chloranil => Tetrachlorohydroquinone. Tetrachlorohydroquinone + NAD+ <=> Chloranil + NADH + H+ (R11585, EC 1.1.1.404). Catalysed by tetrachlorobenzoquinone reductase: BO996_04910.
- 1,3,4,6-Tetrachloro-1,4-cyclohexadiene => 2,4,5-Trichloro-2,5-cyclohexadiene-1-ol. 1,3,4,6-Tetrachloro-1,4-cyclohexadiene + H2O <=> 2,4,5-Trichloro-2,5-cyclohexadiene-1-ol + Hydrochloric acid (R05369, EC 3.8.1.5). Catalysed by haloalkane dehalogenase: BO996_21945.
- 2,4,5-Trichloro-2,5-cyclohexadiene-1-ol => 2,5-Dichloro-2,5-cyclohexadiene-1,4-diol. 2,4,5-Trichloro-2,5-cyclohexadiene-1-ol + H2O <=> 2,5-Dichloro-2,5-cyclohexadiene-1,4-diol + Hydrochloric acid (R05370, EC 3.8.1.5). Catalysed by haloalkane dehalogenase: BO996_21945.
- 2,5-Dichloro-carboxymethylenebut-2-en-4-olide => 2,5-Dichloro-4-oxohex-2-enedioate. 2,5-Dichloro-carboxymethylenebut-2-en-4-olide + H2O <=> 2,5-Dichloro-4-oxohex-2-enedioate (R06835, EC 3.1.1.45). Catalysed by carboxymethylenebutenolidase: BO996_24705.
- Chloroacetic acid => Glycolate. Chloroacetic acid + H2O <=> Glycolate + Hydrochloric acid (R05287, EC 3.8.1.3). Catalysed by haloacetate dehalogenase: BO996_19095.
- cis-2-Chloro-4-carboxymethylenebut-2-en-1,4-olide => 2-Chloromaleylacetate. cis-2-Chloro-4-carboxymethylenebut-2-en-1,4-olide + H2O <=> 2-Chloromaleylacetate (R05511, EC 3.1.1.45). Catalysed by carboxymethylenebutenolidase: BO996_24705.
- trans-4-Carboxymethylenebut-2-en-4-olide => 2-Maleylacetate. trans-4-Carboxymethylenebut-2-en-4-olide + H2O <=> 2-Maleylacetate (R06838, EC 3.1.1.45). Catalysed by carboxymethylenebutenolidase: BO996_24705.
- 4-Chlorocatechol => 3-Chloro-cis,cis-muconate. 4-Chlorocatechol + Oxygen <=> 3-Chloro-cis,cis-muconate (R04258, EC 1.13.11.1). Catalysed by catechol 1,2-dioxygenase: BO996_08835.
- cis-4-Carboxymethylenebut-2-en-4-olide => 2-Maleylacetate. cis-4-Carboxymethylenebut-2-en-4-olide + H2O <=> 2-Maleylacetate (R03893, EC 3.1.1.45). Catalysed by carboxymethylenebutenolidase: BO996_24705.
- 3-Chloro-cis,cis-muconate => Protoanemonin. 3-Chloro-cis,cis-muconate <=> Protoanemonin + Hydrochloric acid + CO2 (R05390, EC 5.5.1.1). Catalysed by muconate cycloisomerase: BO996_08850.
- Protoanemonin => cis-Acetylacrylate. Protoanemonin + H2O <=> cis-Acetylacrylate (R05510, EC 3.1.1.45). Catalysed by carboxymethylenebutenolidase: BO996_24705.
- beta-1,2,3,4,5,6-Hexachlorocyclohexane => beta-2,3,4,5,6-Pentachlorocyclohexanol. beta-1,2,3,4,5,6-Hexachlorocyclohexane + H2O <=> beta-2,3,4,5,6-Pentachlorocyclohexanol + Hydrochloric acid (R07669, EC 3.8.1.5). Catalysed by haloalkane dehalogenase: BO996_21945.
- beta-2,3,4,5,6-Pentachlorocyclohexanol => beta-2,3,5,6-Tetrachloro-1,4-cyclohexanediol. beta-2,3,4,5,6-Pentachlorocyclohexanol + H2O <=> beta-2,3,5,6-Tetrachloro-1,4-cyclohexanediol + Hydrochloric acid (R07670, EC 3.8.1.5). Catalysed by haloalkane dehalogenase: BO996_21945.
- Tetrachlorocatechol => Tetrachloro-cis,cis-muconate. Tetrachlorocatechol + Oxygen <=> Tetrachloro-cis,cis-muconate (R09134, EC 1.13.11.1). Catalysed by catechol 1,2-dioxygenase: BO996_08835.
- 2,3,5-Trichlorodienelactone => 2,3,5-Trichloromaleylacetate. 2,3,5-Trichlorodienelactone + H2O <=> 2,3,5-Trichloromaleylacetate (R09136, EC 3.1.1.45). Catalysed by carboxymethylenebutenolidase: BO996_24705.
